One subsystem of filtered-Reactions.tbl (DriesClose/Validation-PaRMMoSaHN), a genome-scale metabolic model of an organism or community that the file does not name: 40 reactions and 4 genes.

- H2O + NADP + 2,5-Dioxopentanoate <-> 2 H+ + 2-Oxoglutarate + NADPH in the cytosol. 2,5-dioxopentanoate:NADP+ 5-oxidoreductase (EC 1.2.1.3, 1.1.1.70), encoded by BCPNCO_18690 or BCPNCO_19415.
- NAD + Ethanol <-> H+ + NADH + Acetaldehyde in the cytosol. Ethanol:NAD+ oxidoreductase (EC 1.1.1.1), encoded by BCPNCO_19285 or BCPNCO_19935.
- H2O + NAD + Acetaldehyde -> 2 H+ + NADH + Acetate in the cytosol. Acetaldehyde:NAD+ oxidoreductase (EC 1.2.1.3, 1.1.1.70), encoded by BCPNCO_18690 or BCPNCO_19415.
- 2 H+ + NADH + beta-Alanine <-> H2O + NAD + 3-Aminopropanal in the cytosol. 3-aminopropanal:NAD+ oxidoreductase (EC 1.2.1.3, 1.1.1.70), encoded by BCPNCO_18690 or BCPNCO_19415.
- NAD + Glycerol <-> H+ + NADH + D-Glyceraldehyde in the cytosol. Glycerol:NAD+ oxidoreductase (EC 1.1.1.1), encoded by BCPNCO_19285 or BCPNCO_19935.
- H2O + NAD + D-Glyceraldehyde -> 2 H+ + NADH + Glycerate in the cytosol. D-Glyceraldehyde:NAD+ oxidoreductase (EC 1.2.1.3, 1.1.1.70), encoded by BCPNCO_18690 or BCPNCO_19415.
- H2O + NADP + 4-Aminobutanal -> 2 H+ + NADPH + GABA in the cytosol. 4-Aminobutyraldehyde:NAD+ oxidoreductase (EC 1.2.1.3, 1.1.1.70), encoded by BCPNCO_18690 or BCPNCO_19415.
- NAD + Retinol <-> H+ + NADH + Retinal in the cytosol. Retinol:NAD+ oxidoreductase (EC 1.1.1.1), encoded by BCPNCO_19285 or BCPNCO_19935.
- H+ + NADH + Propanal <-> NAD + Optal in the cytosol. Propane-1,3-diol:NAD+ 1-oxidoreductase (EC 1.1.1.1), encoded by BCPNCO_19285 or BCPNCO_19415 or BCPNCO_19935.
- H2O + NAD + 4-Aminobutanal -> 2 H+ + NADH + GABA in the cytosol. 4-aminobutanal:NAD+ 1-oxidoreductase (EC 1.2.1.3, 1.1.1.70), encoded by BCPNCO_18690 or BCPNCO_19415.
- NAD + 2-phenylethanol <-> H+ + NADH + alpha-Tolualdehyde in the cytosol. Phenylethylalcohol:NAD+ oxidoreductase (EC 1.1.1.1), encoded by BCPNCO_19285 or BCPNCO_19935.
- H2O + NAD + Indoleacetaldehyde <-> 2 H+ + NADH + Indoleacetate in the cytosol. Indole-3-acetaldehyde:NAD+ oxidoreductase (EC 1.2.1.3, 1.1.1.70), encoded by BCPNCO_18690 or BCPNCO_19415.
- H2O + NAD + 2-Propyn-1-al <-> 2 H+ + NADH + Propynoate in the cytosol. 2-Propyn-1-al:NAD+ oxidoreductase (EC 1.2.1.3, 1.1.1.70), encoded by BCPNCO_18690 or BCPNCO_19415.
- 2 H2O + NAD + Glucurone -> 3 H+ + NADH + D-Glucarate in the cytosol. D-Glucuronolactone:NAD+ oxidoreductase (EC 1.2.1.3, 1.1.1.70), encoded by BCPNCO_18690 or BCPNCO_19415.
- H2O + NAD + 4-Trimethylammoniobutanal <-> 2 H+ + NADH + gamma-butyrobetaine in the cytosol. 4-Trimethylammoniobutanal:NAD+ 1-oxidoreductase (EC 1.2.1.3, 1.1.1.70), encoded by BCPNCO_18690 or BCPNCO_19415.
- H2O + NAD + Protocatechuatealdehyde <-> 2 H+ + NADH + Homoprotocatechuate in the cytosol. 3,4-Dihydroxyphenylacetaldehyde:NAD+ oxidoreductase (EC 1.2.1.3, 1.1.1.70), encoded by BCPNCO_18690 or BCPNCO_19415.
- H2O + NAD + 3-Oxo-2-methylpropanoate <-> 2 H+ + NADH + Methylmalonate in the cytosol. (S)-Methylmalonate semialdehyde:NAD+ oxidoreductase (EC 1.2.1.3, 1.1.1.70), encoded by BCPNCO_18690 or BCPNCO_19415.
- H2O + NAD + Imidazole acetaldehyde <-> 2 H+ + NADH + 4-Imidazoleacetate in the cytosol. Imidazole acetaldehyde:NAD+ oxidoreductase (EC 1.2.1.3, 1.1.1.70), encoded by BCPNCO_18690 or BCPNCO_19415.
- NAD + Tyrosol <-> H+ + NADH + 4-Hydroxyphenylacetaldehyde in the cytosol. 4-Hydroxyphenylethanol:NAD+ oxidoreductase (EC 1.1.1.1), encoded by BCPNCO_19285 or BCPNCO_19935.
- NAD + 5beta-Cholestane-3alpha,7alpha,26-triol <-> H+ + NADH + 3alpha,7alpha-Dihydroxy-5beta-cholestan-26-al in the cytosol. rxn03282 (EC 1.1.1.1), encoded by BCPNCO_19285 or BCPNCO_19935.
- H2O + NAD + 3alpha,7alpha-Dihydroxy-5beta-cholestan-26-al <-> 2 H+ + NADH + 3alpha,7alpha-Dihydroxy-5beta-cholestanate in the cytosol. 3alpha,7alpha-Dihydroxy-5beta-cholestan-26-al:NAD+ oxidoreductase (EC 1.2.1.3, 1.1.1.70), encoded by BCPNCO_18690 or BCPNCO_19415.
- NAD + 3,4-Dihydroxyphenylethyleneglycol <-> H+ + NADH + 3,4-Dihydroxymandelaldehyde in the cytosol. 3,4-Dihydroxyphenylethyleneglycol:NAD+ oxidoreductase (EC 1.1.1.1), encoded by BCPNCO_19285 or BCPNCO_19935.
- H2O + NAD + 3,4-Dihydroxymandelaldehyde <-> 2 H+ + NADH + Dihydroxymandelic acid in the cytosol. 3,4-Dihydroxymandelaldehyde:NAD+ oxidoreductase (EC 1.2.1.3, 1.1.1.70), encoded by BCPNCO_18690 or BCPNCO_19415.
- H2O + NAD + 3-Methoxy-4-hydroxyphenylglycolaldehyde <-> 2 H+ + NADH + Vanillylmandelic acid in the cytosol. 3-Methoxy-4-hydroxyphenylglycolaldehyde:NAD+ oxidoreductase (EC 1.2.1.3, 1.1.1.70), encoded by BCPNCO_18690 or BCPNCO_19415.
- H2O + NAD + 5-Hydroxyindoleacetaldehyde <-> 2 H+ + NADH + 5-Hydroxyindoleacetate in the cytosol. 5-Hydroxyindoleacetaldehyde:NAD+ oxidoreductase (EC 1.2.1.3, 1.1.1.70), encoded by BCPNCO_18690 or BCPNCO_19415.
- H2O + NAD + N4-Acetylaminobutanal <-> 2 H+ + NADH + 4-Acetamidobutanoate in the cytosol. N4-Acetylaminobutanal:NAD+ oxidoreductase (EC 1.2.1.3, 1.1.1.70), encoded by BCPNCO_18690 or BCPNCO_19415.
- H2O + NAD + 2-Chloroethanal <-> 2 H+ + NADH + Chloroacetic acid in the cytosol. Chloroacetaldehyde:NAD+ oxidoreductase (EC 1.2.1.3, 1.1.1.70), encoded by BCPNCO_18690 or BCPNCO_19415.
- NAD + Isoamyl alcohol <-> H+ + NADH + 3-Methylbutanal in the cytosol. 3-Methylbutanol:NAD(P) oxidoreductase (EC 1.1.1.1), encoded by BCPNCO_19285 or BCPNCO_19935.
- H2O + NAD + Perillaldehyde <-> 2 H+ + NADH + Perillic acid in the cytosol. Aldehyde:NAD+ oxidoreductase (EC 1.2.1.3, 1.1.1.70), encoded by BCPNCO_18690 or BCPNCO_19415.
- NAD + 1-Naphthalenemethanol <-> H+ + NADH + 1-Naphthaldehyde in the cytosol. 1-hydroxymethylnaphthalene:NAD+ oxidoreductase (EC 1.1.1.1), encoded by BCPNCO_19285 or BCPNCO_19935.
- NAD + (2-Naphthyl)methanol <-> H+ + NADH + 2-Naphthaldehyde in the cytosol. (2-naphthyl)methanol:NAD+ oxidoreductase (EC 1.1.1.1), encoded by BCPNCO_19285 or BCPNCO_19935.
- H+ + NADH + Chloral hydrate -> H2O + NAD + Trichloroethanol in the cytosol. Trichloroethanol:NAD+ oxidoreductase (EC 1.1.1.1), encoded by BCPNCO_19285 or BCPNCO_19935.
- H2O + NAD + octanal <-> 2 H+ + NADH + octanoate in the cytosol. 1-octanal dehydrogenase (NAD+) (EC 1.2.1.3, 1.1.1.70), encoded by BCPNCO_18690 or BCPNCO_19415.
- H2O + NAD + 1-Octanal <-> 2 H+ + NADH + octanoate in the cytosol. fatty aldehyde dehydrogenase (EC 1.2.1.3, 1.1.1.70), encoded by BCPNCO_18690 or BCPNCO_19415.
- H+ + NADH + Aldophosphamide <-> NAD + Alcophosphamide in the cytosol. alcophosphamide:NAD+ oxidoreductase (EC 1.1.1.1), encoded by BCPNCO_19285 or BCPNCO_19935.
- NAD + 2-Phenyl-1,3-propanediol monocarbamate <-> H+ + NADH + 3-Carbamoyl-2-phenylpropionaldehyde in the cytosol. 2-phenyl-1,3-propanediol monocarbamate:NAD+ oxidoreductase (EC 1.1.1.1), encoded by BCPNCO_19285 or BCPNCO_19935.
- NAD + 4-Hydroxy-5-phenyltetrahydro-1,3-oxazin-2-one <-> H+ + NADH + 5-Phenyl-1,3-oxazinane-2,4-dione in the cytosol. 4-hydroxy-5-phenyltetrahydro-1,3-oxazin-2-one:NAD+ oxidoreductase (EC 1.1.1.1), encoded by BCPNCO_19285 or BCPNCO_19935.
- NAD + trans-3-Chloro-2-propene-1-ol <-> H+ + NADH + 3-Chloroallyl aldehyde in the cytosol. trans-3-Chloro-2-propene-1-ol:NAD+ oxidoreductase (EC 1.1.1.1), encoded by BCPNCO_19285 or BCPNCO_19935.
- NAD + cis-3-Chloro-2-propene-1-ol <-> H+ + NADH + cis-3-Chloroallyl aldehyde in the cytosol. cis-3-Chloro-2-propene-1-ol:NAD+ oxidoreductase (EC 1.1.1.1), encoded by BCPNCO_19285 or BCPNCO_19935.
- H2O + NAD + 3-Butyn-1-al <-> 2 H+ + NADH + 3-Butynoate in the cytosol. 3-Butyn-1-al:NAD+ oxidoreductase (EC 1.2.1.3, 1.1.1.70), encoded by BCPNCO_18690 or BCPNCO_19415.

Genes: BCPNCO_18690, BCPNCO_19415, BCPNCO_19285, BCPNCO_19935

Subsystem: serotonin degradation